Ether lipid metabolism in Clostridium clariflavum (strain DSM 19732 / NBRC 101661 / EBR45)
Subsystem of Path2Models BMID000000141020, a genome-scale metabolic model of Clostridium clariflavum (strain DSM 19732 / NBRC 101661 / EBR45). It holds 2 reactions and 1 gene.
The model assigns no subsystems; reactions are grouped by the KEGG pathway of their KEGG reaction, so a group may be only a fragment of its pathway. Arrows are two-way because the pipeline did not curate directions.

1. Plasmenylethanolamine ethanolamine phosphohydrolase (MNXR17265_i), EC 3.1.4.3
   H(+) + phosphoethanolamine + 1-O-(alk-1-enyl)-2-O-acylglycerol <=> 1-(alk-1-enyl)-2-acyl-sn-glycero-3-phosphoethanolamine + H2O  (intracellular)
   Genes: Clocl_2848
   KEGG R07381

2. R07384 (MNXR17268_i), EC 2.7.8.1
   H(+) + 1-(alk-1-enyl)-2-acyl-sn-glycero-3-phosphoethanolamine + CMP <=> 1-O-(alk-1-enyl)-2-O-acylglycerol + CDP-ethanolamine(1-)  (intracellular)
   Genes: Clocl_2848
   KEGG R07384